SRR9206021.asm1 (Gibbons-Lab/2021_microbiome_course_data): Transport, Inner Membrane (part 1 of 2)
Organism: an organism or community that the file does not name
222 reactions and 84 genes.
The model file names no subsystems; reactions are grouped by the subsystem or pathway that their identifiers have in BiGG, VMH, KEGG or MetaCyc, so a group may be only a fragment of its pathway.

- 1,2-Diacyl-sn-glycerol (didodecanoyl, n-C12:0) [periplasm] => 1,2-Diacyl-sn-glycerol (didodecanoyl, n-C12:0) [cytosol]. 1,2 diacylglycerol transport via flipping (periplasm to cytoplasm, n-C12:0), no gene assigned. MetaNetX MNXR94675.
- 1,2-Diacyl-sn-glycerol (ditetradecanoyl, n-C14:0) [periplasm] => 1,2-Diacyl-sn-glycerol (ditetradecanoyl, n-C14:0) [cytosol]. 1,2 diacylglycerol transport via flipping (periplasm to cytoplasm, n-C14:0), no gene assigned. MetaNetX MNXR94676.
- 1,2-Diacyl-sn-glycerol (ditetradec-7-enoyl, n-C14:1) [periplasm] => 1,2-Diacyl-sn-glycerol (ditetradec-7-enoyl, n-C14:1) [cytosol]. 1,2 diacylglycerol transport via flipping (periplasm to cytoplasm, n-C14:1), no gene assigned. MetaNetX MNXR94677.
- 1,2-Diacyl-sn-glycerol (dihexadecanoyl, n-C16:0) [periplasm] => 1,2-Diacyl-sn-glycerol (dihexadecanoyl, n-C16:0) [cytosol]. 1,2 diacylglycerol transport via flipping (periplasm to cytoplasm, n-C16:0), no gene assigned. MetaNetX MNXR94678.
- 1,2-Diacyl-sn-glycerol (dihexadec-9-enoyl, n-C16:1) [periplasm] => 1,2-Diacyl-sn-glycerol (dihexadec-9-enoyl, n-C16:1) [cytosol]. 1,2 diacylglycerol transport via flipping (periplasm to cytoplasm, n-C16:1), no gene assigned. MetaNetX MNXR94679.
- 1,2-Diacyl-sn-glycerol (dioctadecanoyl, n-C18:0) [periplasm] => 1,2-Diacyl-sn-glycerol (dioctadecanoyl, n-C18:0) [cytosol]. 1,2 diacylglycerol transport via flipping (periplasm to cytoplasm, n-C18:0), no gene assigned. MetaNetX MNXR94680.
- 1,2-Diacyl-sn-glycerol (dioctadec-11-enoyl, n-C18:1) [periplasm] => 1,2-Diacyl-sn-glycerol (dioctadec-11-enoyl, n-C18:1) [cytosol]. 1,2 diacylglycerol transport via flipping (periplasm to cytoplasm, n-C18:1), no gene assigned. MetaNetX MNXR94681.
- (R)-Propane-1,2-diol [periplasm] <=> (R)-Propane-1,2-diol [cytosol]. (R)-Propane-1,2-diol facilitated transport (periplasm), encoded by k141_91_1. MetaNetX MNXR94683.
- (S)-Propane-1,2-diol [periplasm] <=> (S)-Propane-1,2-diol [cytosol]. (S)-Propane-1,2-diol facilitated transport (periplasm), encoded by k141_91_1. MetaNetX MNXR94684.
- 2,5-diketo-D-gluconate [periplasm] + H+ [periplasm] => 2,5-diketo-D-gluconate [cytosol] + H+ [cytosol]. 2 5 diketo D gluconate transport via proton symport  reversible  periplasm, no gene assigned.
- 2-Acyl-sn-glycero-3-phosphoethanolamine (n-C12:0) [periplasm] => 2-Acyl-sn-glycero-3-phosphoethanolamine (n-C12:0) [cytosol]. 2-Acyl-sn-glycero-3-phosphoethanolamine (n-C12:0) transporter via facilitated diffusion (periplasm), no gene assigned. MetaNetX MNXR94750.
- 2-Acyl-sn-glycero-3-phosphoethanolamine (n-C14:0) [periplasm] => 2-Acyl-sn-glycero-3-phosphoethanolamine (n-C14:0) [cytosol]. 2-Acyl-sn-glycero-3-phosphoethanolamine (n-C14:0) transporter via facilitated diffusion (periplasm), no gene assigned. MetaNetX MNXR94751.
- 2-Acyl-sn-glycero-3-phosphoethanolamine (n-C14:1) [periplasm] => 2-Acyl-sn-glycero-3-phosphoethanolamine (n-C14:1) [cytosol]. 2-Acyl-sn-glycero-3-phosphoethanolamine (n-C14:1) transporter via facilitated diffusion (periplasm), no gene assigned. MetaNetX MNXR94752.
- 2-Acyl-sn-glycero-3-phosphoethanolamine (n-C16:1) [periplasm] => 2-Acyl-sn-glycero-3-phosphoethanolamine (n-C16:1) [cytosol]. 2-Acyl-sn-glycero-3-phosphoethanolamine (n-C16:1) transporter via facilitated diffusion (periplasm), no gene assigned. MetaNetX MNXR94754.
- 2-Acyl-sn-glycero-3-phosphoethanolamine (n-C18:0) [periplasm] => 2-Acyl-sn-glycero-3-phosphoethanolamine (n-C18:0) [cytosol]. 2-Acyl-sn-glycero-3-phosphoethanolamine (n-C18:0) transporter via facilitated diffusion (periplasm), no gene assigned. MetaNetX MNXR94755.
- 2-Acyl-sn-glycero-3-phosphoethanolamine (n-C18:1) [periplasm] => 2-Acyl-sn-glycero-3-phosphoethanolamine (n-C18:1) [cytosol]. 2-Acyl-sn-glycero-3-phosphoethanolamine (n-C18:1) transporter via facilitated diffusion (periplasm), no gene assigned. MetaNetX MNXR94756.
- 2-Acyl-sn-glycero-3-phosphoglycerol (n-C12:0) [periplasm] => 2-Acyl-sn-glycero-3-phosphoglycerol (n-C12:0) [cytosol]. 2-Acyl-sn-glycero-3-phosphoglycerol (n-C12:0) transporter via facilitated diffusion (periplasm), no gene assigned. MetaNetX MNXR94764.
- 2-Acyl-sn-glycero-3-phosphoglycerol (n-C14:1) [periplasm] => 2-Acyl-sn-glycero-3-phosphoglycerol (n-C14:1) [cytosol]. 2-Acyl-sn-glycero-3-phosphoglycerol (n-C14:1) transporter via facilitated diffusion (periplasm), no gene assigned. MetaNetX MNXR94766.
- 2-Acyl-sn-glycero-3-phosphoglycerol (n-C16:0) [periplasm] => 2-Acyl-sn-glycero-3-phosphoglycerol (n-C16:0) [cytosol]. 2-Acyl-sn-glycero-3-phosphoglycerol (n-C16:0) transporter via facilitated diffusion (periplasm), no gene assigned. MetaNetX MNXR94767.
- 2-Acyl-sn-glycero-3-phosphoglycerol (n-C16:1) [periplasm] => 2-Acyl-sn-glycero-3-phosphoglycerol (n-C16:1) [cytosol]. 2-Acyl-sn-glycero-3-phosphoglycerol (n-C16:1) transporter via facilitated diffusion (periplasm), no gene assigned. MetaNetX MNXR94768.
- 2-Acyl-sn-glycero-3-phosphoglycerol (n-C18:1) [periplasm] => 2-Acyl-sn-glycero-3-phosphoglycerol (n-C18:1) [cytosol]. 2-Acyl-sn-glycero-3-phosphoglycerol (n-C18:1) transporter via facilitated diffusion (periplasm), no gene assigned. MetaNetX MNXR94770.
- 2-Dehydro-D-gluconate [periplasm] + H+ [periplasm] => 2-Dehydro-D-gluconate [cytosol] + H+ [cytosol]. 2 ketogluconate transporter, no gene assigned. MetaNetX MNXR94790.
- 4 Oxopentanoate [periplasm] + Sodium [periplasm] => 4 Oxopentanoate [cytosol] + Sodium [cytosol]. 4 Oxopentanoate transport via Na symport, no gene assigned.
- Acetaldehyde [periplasm] <=> Acetaldehyde [cytosol]. Acetaldehyde reversible transport (periplasm), spontaneous (no gene). MetaNetX MNXR95212.
- N-Acetyl-D-glucosamine [periplasm] + Phosphoenolpyruvate [cytosol] => N-Acetyl-D-glucosamine 6-phosphate [cytosol] + Pyruvate [cytosol]. N-Acetyl-D-glucosamine transport via PEP:Pyr PTS  (periplasm), encoded by k141_140_16. MetaNetX MNXR95253.
- Adenine [periplasm] + H+ [periplasm] => Adenine [cytosol] + H+ [cytosol]. Adenine transport via proton symport (reversible) (periplasm), encoded by k141_103_51. Rhea 28719, 28720; MetaNetX MNXR95446.
- Adenosine [periplasm] + H+ [periplasm] => Adenosine [cytosol] + H+ [cytosol]. Adenosine transport in via proton symport (periplasm), encoded by k141_80_66. Rhea 29987, 29988; MetaNetX MNXR95461.
- 2-Aminoethylphosphonate [periplasm] + ATP [cytosol] + H2O [cytosol] => 2-Aminoethylphosphonate [cytosol] + ADP [cytosol] + H+ [cytosol] + Phosphate [cytosol]. AEP transport via ABC system periplasm, encoded by k141_125_28 or k141_63_7. Rhea 32775, 32776; MetaNetX MNXR95498.
- D-Alanyl-D-alanine [periplasm] + ATP [cytosol] + H2O [cytosol] => ADP [cytosol] + D-Alanyl-D-alanine [cytosol] + H+ [cytosol] + Phosphate [cytosol]. D-alanyl-D-alanine (DalaDala) transport via ABC system (periplasm), encoded by k141_63_7. MetaNetX MNXR95677.
- L-Alanine [periplasm] + ATP [cytosol] + H2O [cytosol] => ADP [cytosol] + L-Alanine [cytosol] + H+ [cytosol] + Phosphate [cytosol]. L-alanine transport via ABC system (periplasm), encoded by k141_16_12 or k141_26_8 or (k141_26_8 and k141_39_65). MetaNetX MNXR95703.
- L-Alanine [periplasm] + H+ [periplasm] => L-Alanine [cytosol] + H+ [cytosol]. L-alanine transport in via proton symport (periplasm), encoded by k141_103_108. Rhea 29443, 29444; MetaNetX MNXR95704.
- L-Alanine [periplasm] + Sodium [periplasm] => L-Alanine [cytosol] + Sodium [cytosol]. L-alanine transport in via sodium symport (periplasm), encoded by k141_103_48. Rhea 29283, 29284; MetaNetX MNXR95692.
- Ampicillin [periplasm] => Ampicillin [cytosol]. Ampicilin transport  periplasm, no gene assigned.
- L-Arginine [periplasm] + ATP [cytosol] + H2O [cytosol] => ADP [cytosol] + L-Arginine [cytosol] + H+ [cytosol] + Phosphate [cytosol]. L-arginine transport via ABC system (periplasm) (EC 3.6.3.21), encoded by k141_101_52 or k141_45_17. Rhea 29879, 29880; MetaNetX MNXR95952.
- L-Aspartate [periplasm] + ATP [cytosol] + H2O [cytosol] => ADP [cytosol] + L-Aspartate [cytosol] + H+ [cytosol] + Phosphate [cytosol]. L-aspartate transport via ABC system (periplasm) (EC 3.6.3.21), encoded by k141_26_10 or k141_42_68 or k141_45_17 or k141_65_23. Rhea 29039, 29040; MetaNetX MNXR96103.
- L-Aspartate [periplasm] <=> L-Aspartate [cytosol]. L-aspartate uptake via facillitated diffusion, encoded by k141_97_12.
- L-Aspartate [periplasm] + Succinate [cytosol] <=> L-Aspartate [cytosol] + Succinate [periplasm]. Succinate:aspartate antiporter (periplasm), encoded by k141_107_19. Rhea 29343, 29344; MetaNetX MNXR104611.
- Succinate [periplasm] <=> Succinate [cytosol]. Succinate transport via diffusion in (periplasm), encoded by k141_97_12.
- Fumarate [periplasm] + Succinate [cytosol] <=> Fumarate [cytosol] + Succinate [periplasm]. Succinate:fumarate antiporter (periplasm), encoded by k141_107_19. Rhea 29323, 29324; MetaNetX MNXR104633.
- Fumarate [periplasm] <=> Fumarate [cytosol]. Fumarate transport via diffusion in (periplasm), encoded by k141_97_12.
- 3 H+ [periplasm] + Succinate [periplasm] => 3 H+ [cytosol] + Succinate [cytosol]. Succintate transport via proton symport (3 H) (periplasm), encoded by k141_107_19. MetaNetX MNXR104621.
- L-Malate [periplasm] + Succinate [cytosol] <=> L-Malate [cytosol] + Succinate [periplasm]. Succinate:malate antiporter (periplasm), encoded by k141_107_19. Rhea 29327, 29328; MetaNetX MNXR97456.
- Succinate [cytosol] + D-tartrate [periplasm] <=> Succinate [periplasm] + D-tartrate [cytosol]. Succinate:D-tartrate antiporter (periplasm), encoded by k141_107_19. Rhea 34763, 34764; MetaNetX MNXR104642.
- D-tartrate [periplasm] <=> D-tartrate [cytosol]. D Tartrate facilitated transport periplasm, encoded by k141_36_54. Rhea 35199, 35200; MetaNetX MNXR104722.
- L-Aspartate [periplasm] + 3 H+ [periplasm] => L-Aspartate [cytosol] + 3 H+ [cytosol]. L-asparate transport via proton symport (3 H) (periplasm), encoded by k141_107_19. MetaNetX MNXR96105.
- L-Aspartate [periplasm] + H+ [periplasm] => L-Aspartate [cytosol] + H+ [cytosol]. L-aspartate transport in via proton symport (periplasm), encoded by k141_162_74. MetaNetX MNXR96106.
- ATP [cytosol] + H2O [cytosol] + Bicarbonate [periplasm] => ADP [cytosol] + H+ [cytosol] + Bicarbonate [cytosol] + Phosphate [cytosol]. Bicarbonate transport via ABC system (periplasm), encoded by k141_101_157. MetaNetX MNXR96227.
- ATP [cytosol] + Calcium [periplasm] + H2O [cytosol] => ADP [cytosol] + Calcium [cytosol] + H+ [cytosol] + Phosphate [cytosol]. Calcium transport via ABC system (periplasm) (EC 3.6.3.8), encoded by k141_162_282 or k141_45_48. Rhea 18105, 18106; MetaNetX MNXR96434.
- ATP [cytosol] + Cys Gly [periplasm] + H2O [cytosol] => ADP [cytosol] + Cys Gly [cytosol] + H+ [cytosol] + Phosphate [cytosol]. L-Cysteinylglycine (Cys-Gly) transport via ABC system (periplasm), encoded by k141_63_7. MetaNetX MNXR96656.
- ATP [cytosol] + Choline [periplasm] + H2O [cytosol] => ADP [cytosol] + Choline [cytosol] + H+ [cytosol] + Phosphate [cytosol]. Choline transport via ABC system (periplasm), encoded by k141_126_9 or (k141_126_8 and k141_126_9). Rhea 38715, 38716; MetaNetX MNXR96691.
- Chloramphenicol [periplasm] => Chloramphenicol [cytosol]. Chloramphenicol transport via diffusion  periplasm to cytosol, no gene assigned.
- CO2 [periplasm] <=> CO2 [cytosol]. CO2 transporter via diffusion (periplasm), spontaneous (no gene). MetaNetX MNXR96810.
- ATP [cytosol] + L-Carnitine [periplasm] + H2O [cytosol] => ADP [cytosol] + L-Carnitine [cytosol] + H+ [cytosol] + Phosphate [cytosol]. L-carnitine transport via ABC system (periplasm), encoded by k141_126_9 or (k141_126_8 and k141_126_9). Rhea 38719, 38720; MetaNetX MNXR96905.
- ATP [cytosol] + Crotonobetaine [periplasm] + H2O [cytosol] => ADP [cytosol] + Crotonobetaine [cytosol] + H+ [cytosol] + Phosphate [cytosol]. Crotonobetaine transport via ABC system (periplasm), encoded by k141_126_8 and k141_126_9. MetaNetX MNXR96938.
- Crotonobetaine [periplasm] + H+ [periplasm] <=> Crotonobetaine [cytosol] + H+ [cytosol]. Cronobetaine outward transport (H+ antiport), no gene assigned. MetaNetX MNXR96939.
- ATP [cytosol] + Copper [periplasm] + H2O [cytosol] => ADP [cytosol] + Copper [cytosol] + H+ [cytosol] + Phosphate [cytosol]. Copper transport via ABC system (periplasm) (EC 3.6.3.4), encoded by k141_100_25 or k141_162_156. Rhea 10376, 10377; MetaNetX MNXR96952.
- Cytidine [periplasm] + H+ [periplasm] => Cytidine [cytosol] + H+ [cytosol]. Cytidine transport in via proton symport (periplasm), encoded by k141_80_66. Rhea 29983, 29984; MetaNetX MNXR97044.
- Carbon monoxide [periplasm] <=> Carbon monoxide [cytosol]. Co transport via diffusion (periplasm to cytosol), spontaneous (no gene). MetaNetX MNXR96863.
- Deoxyadenosine [periplasm] + H+ [periplasm] => Deoxyadenosine [cytosol] + H+ [cytosol]. Deoxyadenosine transport in via proton symport (periplasm), encoded by k141_80_66. Rhea 29979, 29980; MetaNetX MNXR97080.
- D-Alanine [periplasm] + ATP [cytosol] + H2O [cytosol] => ADP [cytosol] + D-Alanine [cytosol] + H+ [cytosol] + Phosphate [cytosol]. D-alanine transport via ABC peptide transporter, encoded by k141_157_43.
- Deoxycytidine [periplasm] + H+ [periplasm] => Deoxycytidine [cytosol] + H+ [cytosol]. Deoxycytidine transport in via proton symport (periplasm), encoded by k141_80_66. Rhea 29975, 29976; MetaNetX MNXR97209.
- Deoxyguanosine [periplasm] + H+ [periplasm] => Deoxyguanosine [cytosol] + H+ [cytosol]. Deoxyguanosine transport in via proton symport (periplasm), encoded by k141_80_66. MetaNetX MNXR97325.
- Deoxyinosine [periplasm] + H+ [periplasm] => Deoxyinosine [cytosol] + H+ [cytosol]. Deoxyinosine transport in via proton symport (periplasm), encoded by k141_80_66. Rhea 29971, 29972; MetaNetX MNXR97465.
- Deoxyribose [periplasm] + H+ [periplasm] => Deoxyribose [cytosol] + H+ [cytosol]. Deoxy D ribose transport via proton symport periplasm, encoded by k141_86_26. MetaNetX MNXR97784.
- Deoxyuridine [periplasm] + H+ [periplasm] => Deoxyuridine [cytosol] + H+ [cytosol]. Deoxyuridine transport in via proton symport (periplasm), encoded by k141_80_66. Rhea 29967, 29968; MetaNetX MNXR97820.
- 1-deoxy-D-xylulose [periplasm] + H+ [periplasm] => 1-deoxy-D-xylulose [cytosol] + H+ [cytosol]. 1-deoxy-d-xyluose transport, no gene assigned. MetaNetX MNXR97834.
- H+ [periplasm] + D-Lactate [periplasm] => H+ [cytosol] + D-Lactate [cytosol]. D-lactate transport via proton symport (periplasm), encoded by k141_101_31. MetaNetX MNXR97838.
- Ethanol [periplasm] <=> Ethanol [cytosol]. Ethanol reversible transport via diffusion (periplasm), spontaneous (no gene). Rhea 35267, 35268; MetaNetX MNXR97980.
- ATP [cytosol] + Butyrate (n-C4:0) [periplasm] + CoA [cytosol] + H+ [periplasm] => AMP [cytosol] + Butanoyl-CoA [cytosol] + H+ [cytosol] + Diphosphate [cytosol]. Fatty-acid--CoA ligase (butanoate transport via vectoral Co-A coupling), encoded by k141_91_22. MetaNetX MNXR99201.
- 3-Methylbutanoic acid [periplasm] + ATP [cytosol] + CoA [cytosol] + H+ [periplasm] => AMP [cytosol] + H+ [cytosol] + Isovaleryl-CoA [cytosol] + Diphosphate [cytosol]. Fatty-acid--CoA ligase (isovalerate transport via vectoral Co-A coupling), encoded by k141_91_22. MetaNetX MNXR99202.
- ATP [cytosol] + CoA [cytosol] + H+ [periplasm] + Pentanoate [periplasm] => AMP [cytosol] + H+ [cytosol] + Diphosphate [cytosol] + Pentanoyl-CoA [cytosol]. Fatty-acid--CoA ligase (pentanoate / valerate transport via vectoral Co-A coupling), encoded by k141_127_193 or k141_83_21 or k141_91_22. MetaNetX MNXR99203.
- Formaldehyde [periplasm] <=> Formaldehyde [cytosol]. Formaldehyde transport via diffusion (periplasm), spontaneous (no gene). MetaNetX MNXR99238.
- Iron (Fe3+) [periplasm] + GTP [cytosol] + H2O [cytosol] => Iron (Fe3+) [cytosol] + GDP [cytosol] + H+ [cytosol] + Phosphate [cytosol]. Iron (III) transport via ABC system (GTP) (periplasm), encoded by k141_101_226. MetaNetX MNXR99513.
- ATP [cytosol] + Enterochelin [cytosol] + H2O [cytosol] => ADP [cytosol] + Enterochelin [periplasm] + H+ [cytosol] + Phosphate [cytosol]. Enterochelin transport2 via ABC system periplasm, encoded by k141_125_4. MetaNetX MNXR99542.
- D-Fructose [periplasm] + Phosphoenolpyruvate [cytosol] => D-Fructose 6-phosphate [cytosol] + Pyruvate [cytosol]. Fructose transport via PEP:Pyr PTS (f6p generating) (periplasm), encoded by k141_140_16. MetaNetX MNXR99662.
- D-Fructose [periplasm] + Phosphoenolpyruvate [cytosol] => D-Fructose 1-phosphate [cytosol] + Pyruvate [cytosol]. D-fructose transport via PEP:Pyr PTS (periplasm), encoded by k141_140_16. MetaNetX MNXR99661.
- L-Fucose [periplasm] + H+ [periplasm] => L-Fucose [cytosol] + H+ [cytosol]. L-fucose transport via proton symport (periplasm), encoded by k141_125_178. MetaNetX MNXR99703.
- Fumarate [periplasm] + 3 H+ [periplasm] => Fumarate [cytosol] + 3 H+ [cytosol]. Fumarate transport via proton symport (3 H) (periplasm), encoded by k141_107_19. MetaNetX MNXR99712.
- D-Galactarate [periplasm] + H+ [periplasm] => D-Galactarate [cytosol] + H+ [cytosol]. D-galactarte transport via proton symport, reversible (periplasm), encoded by k141_125_145 or k141_81_11. MetaNetX MNXR99962.
- ATP [cytosol] + D-Galactose [periplasm] + H2O [cytosol] => ADP [cytosol] + D-Galactose [cytosol] + H+ [cytosol] + Phosphate [cytosol]. D-galactose transport via ABC system (periplasm) (EC 3.6.3.17), encoded by k141_39_65. MetaNetX MNXR100023.
- D-Galactose [periplasm] + H+ [periplasm] => D-Galactose [cytosol] + H+ [cytosol]. D-galactose transport in via proton symport (periplasm), encoded by k141_37_133. Rhea 29019, 29020; MetaNetX MNXR100026.
- D-Glucuronate [periplasm] + H+ [periplasm] => D-Glucuronate [cytosol] + H+ [cytosol]. D-glucuronate transport via proton symport, reversible (periplasm), encoded by k141_34_21. Rhea 28955, 28956; MetaNetX MNXR100234.
- D-Glucose [periplasm] + Phosphoenolpyruvate [cytosol] => D-Glucose 6-phosphate [cytosol] + Pyruvate [cytosol]. D-glucose transport via PEP:Pyr PTS (periplasm), encoded by k141_140_16. MetaNetX MNXR100237.
- D-Glucose [periplasm] + H+ [periplasm] => D-Glucose [cytosol] + H+ [cytosol]. D-glucose transport in via proton symport (periplasm), encoded by k141_37_133. MetaNetX MNXR100238.
- ATP [cytosol] + L-Glutamine [periplasm] + H2O [cytosol] => ADP [cytosol] + L-Glutamine [cytosol] + H+ [cytosol] + Phosphate [cytosol]. L-glutamine transport via ABC system (periplasm) (EC 3.6.3.21), encoded by k141_127_23. Rhea 29895, 29896; MetaNetX MNXR100258.
- 4-Aminobutanoate [cytosol] + L-Glutamate [periplasm] <=> 4-Aminobutanoate [periplasm] + L-Glutamate [cytosol]. 4-aminobutyrate/glutamate antiport (periplasm), encoded by k141_21_14. Rhea 28919, 28920; MetaNetX MNXR100276.
- ATP [cytosol] + L-Glutamate [periplasm] + H2O [cytosol] => ADP [cytosol] + L-Glutamate [cytosol] + H+ [cytosol] + Phosphate [cytosol]. L-glutamate transport via ABC system (periplasm) (EC 3.6.3.21), encoded by k141_26_10 or k141_42_68 or k141_45_17 or k141_65_23. Rhea 29035, 29036; MetaNetX MNXR100299.
- L-Glutamate [periplasm] + H+ [periplasm] => L-Glutamate [cytosol] + H+ [cytosol]. L-glutamate transport via proton symport, reversible (periplasm), encoded by k141_162_74. MetaNetX MNXR100300.
- D-Glyceraldehyde [periplasm] <=> D-Glyceraldehyde [cytosol]. Glyceraldehyde facilitated diffusion (periplasm), encoded by k141_143_141 or k141_91_1. MetaNetX MNXR100311.
- Glycolate [periplasm] + H+ [periplasm] => Glycolate [cytosol] + H+ [cytosol]. Glycolate transport via proton symport, reversible (periplasm), encoded by k141_101_31. Rhea 29411, 29412; MetaNetX MNXR100334.
- Glycerol [cytosol] <=> Glycerol [periplasm]. Glycerol transport via channel (periplasm), encoded by k141_143_141 or k141_91_1 (can also be spontaneous). Rhea 29675, 29676; MetaNetX MNXR100343.
- ATP [cytosol] + Reduced glutathione [cytosol] + H2O [cytosol] => ADP [cytosol] + Reduced glutathione [periplasm] + H+ [cytosol] + Phosphate [cytosol]. Glutathione export via ABC system (cytoplasm to periplasm), encoded by k141_125_4 or k141_36_22 or k141_96_10. Rhea 29787, 29788; MetaNetX MNXR100447.
- Guanine [periplasm] + H+ [periplasm] => Guanine [cytosol] + H+ [cytosol]. Guanine transport in via proton symport (periplasm), encoded by k141_103_51. MetaNetX MNXR100466.
- Guanine [periplasm] <=> Guanine [cytosol]. Guanine transport via diffusion (periplasm), encoded by k141_103_51. MetaNetX MNXR100465.
- H2O [periplasm] <=> H2O [cytosol]. H2O transport via diffusion (periplasm), encoded by k141_91_1 (can also be spontaneous). Rhea 29667, 29668; MetaNetX MNXR98641.
- Hydrogen [periplasm] <=> Hydrogen [cytosol]. Hydrogen transport diffusion (periplasm), encoded by (k141_159_1 and k141_159_3) (can also be spontaneous). MetaNetX MNXR100495.
- Mercury charged 2 [periplasm] => Mercury charged 2 [cytosol]. Mercury  Hg2  transport via diffusion  periplasm to cytoplasm, no gene assigned.
- ATP [cytosol] + H2O [cytosol] + L-Histidine [periplasm] => ADP [cytosol] + H+ [cytosol] + L-Histidine [cytosol] + Phosphate [cytosol]. L-histidine transport via ABC system (periplasm) (EC 3.6.3.21), encoded by k141_16_12 or k141_45_17. Rhea 29891, 29892; MetaNetX MNXR100644.
- ATP [cytosol] + H2O [cytosol] + L-Isoleucine [periplasm] => ADP [cytosol] + H+ [cytosol] + L-Isoleucine [cytosol] + Phosphate [cytosol]. L-isoleucine transport via ABC system (periplasm), encoded by k141_157_43 or k141_26_8 or k141_45_17 or (k141_16_12 and k141_26_8) or (k141_26_8 and k141_39_65). Rhea 29819, 29820; MetaNetX MNXR100821.
- H+ [periplasm] + Indole [periplasm] => H+ [cytosol] + Indole [cytosol]. Indole transport via proton symport, irreversible (periplasm), encoded by k141_67_10 or (k141_38_122 and k141_67_10) or (k141_49_12 and k141_67_10). Rhea 29227, 29228; MetaNetX MNXR100835.
- L-alanine-D-glutamate [periplasm] + H+ [periplasm] => L-alanine-D-glutamate [cytosol] + H+ [cytosol]. L-alanyl-D-glutamate transport in via proton symport (periplasm), encoded by k141_103_108. Rhea 35123, 35124; MetaNetX MNXR101004.
- L-alanine-L-glutamate [periplasm] + H+ [periplasm] => L-alanine-L-glutamate [cytosol] + H+ [cytosol]. L-alanyl-L-glutamate transport in via proton symport (periplasm), encoded by k141_103_108. Rhea 35131, 35132; MetaNetX MNXR101006.
- H+ [periplasm] + Lactose [cytosol] => H+ [cytosol] + Lactose [periplasm]. Lactose transport via proton aniport (periplasm), encoded by k141_57_21. Rhea 28863, 28864; MetaNetX MNXR101026.
- ATP [cytosol] + H2O [cytosol] + L-Leucine [periplasm] => ADP [cytosol] + H+ [cytosol] + L-Leucine [cytosol] + Phosphate [cytosol]. L-leucine transport via ABC system (periplasm), encoded by k141_157_43 or k141_16_12 or k141_26_8 or k141_45_17 or (k141_16_12 and k141_26_8) or (k141_26_8 and k141_39_65). Rhea 29807, 29808; MetaNetX MNXR101054.
- H+ [periplasm] + L-Lyxose [periplasm] => H+ [cytosol] + L-Lyxose [cytosol]. L-Lyxose transport via proton symport (periplasm), encoded by k141_127_204. MetaNetX MNXR101271.
- H+ [periplasm] + L-Lactate [periplasm] => H+ [cytosol] + L-Lactate [cytosol]. L-lactate reversible transport via proton symport (periplasm), encoded by k141_101_31. Rhea 29415, 29416; MetaNetX MNXR101277.
- ATP [cytosol] + H2O [cytosol] + Maltohexaose [periplasm] => ADP [cytosol] + H+ [cytosol] + Maltohexaose [cytosol] + Phosphate [cytosol]. Maltohexaose transport via ABC system (periplasm), encoded by k141_101_66 or k141_127_245. MetaNetX MNXR101353.
- ATP [cytosol] + H2O [cytosol] + Maltose [periplasm] => ADP [cytosol] + H+ [cytosol] + Maltose [cytosol] + Phosphate [cytosol]. Maltose transport via ABC system (periplasm) (EC 3.6.3.19), encoded by k141_101_66 or k141_127_245. Rhea 22132, 22133; MetaNetX MNXR101362.
- Maltose [periplasm] + Phosphoenolpyruvate [cytosol] => Maltose 6'-phosphate [cytosol] + Pyruvate [cytosol]. Maltose transport via PEP:Pyr PTS (periplasm), encoded by k141_140_16. MetaNetX MNXR101363.
- 3 H+ [periplasm] + L-Malate [periplasm] => 3 H+ [cytosol] + L-Malate [cytosol]. Malate transport via proton symport (3 H) (periplasm), encoded by k141_107_19. MetaNetX MNXR101371.
- D-Mannose [periplasm] + Phosphoenolpyruvate [cytosol] => D-Mannose 6-phosphate [cytosol] + Pyruvate [cytosol]. D-mannose transport via PEP:Pyr PTS (periplasm), encoded by k141_140_16. MetaNetX MNXR101401.
- Methanol [periplasm] <=> Methanol [cytosol]. Methanol reversible transport via diffusion (periplasm), spontaneous (no gene). Rhea 34871, 34872; MetaNetX MNXR101464.
- H+ [periplasm] + 1-O-methyl-Beta-D-glucuronate [periplasm] => H+ [cytosol] + 1-O-methyl-Beta-D-glucuronate [cytosol]. 1-O-methyl-Beta-D-glucuronate transport via proton symport (periplasm), encoded by k141_157_39.
- ATP [cytosol] + H2O [cytosol] + L-Methionine [periplasm] => ADP [cytosol] + H+ [cytosol] + L-Methionine [cytosol] + Phosphate [cytosol]. L-methionine transport via ABC system (periplasm), encoded by k141_45_17 or k141_61_12 or (k141_101_52 and k141_86_12) or (k141_61_12 and k141_86_12). Rhea 29779, 29780; MetaNetX MNXR101489.
- H+ [periplasm] + Magnesium [periplasm] => H+ [cytosol] + Magnesium [cytosol]. Magnesium transport in via proton symport (periplasm), encoded by k141_84_13. MetaNetX MNXR101553.
- M-Xylene [periplasm] <=> M-Xylene [cytosol]. Passive diffusion, no gene assigned. MetaNetX MNXR101794.
- Nitrogen [periplasm] <=> Nitrogen [cytosol]. Nitrogen exchange, diffusion (periplasm), no gene assigned. MetaNetX MNXR101799.
- H+ [periplasm] + Ammonium [cytosol] => H+ [cytosol] + Ammonium [periplasm]. Ammonia transport out via proton antiport, encoded by k141_61_3.